1196167.3 (emmamglass/PATHGENN): Glucosinolate biosynthesis
Organism: Listeria monocytogenes serotype 1/2a str. 10-4754
6 reactions and 1 gene.
The model file names no subsystems; reactions are grouped by the subsystem or pathway that their identifiers have in BiGG, VMH, KEGG or MetaCyc, so a group may be only a fragment of its pathway.
Identifiers like lmo:lmo1989 are KEGG genes, often of other species, which seem to stand in for this genome's matching genes.

- 2-(2'-Methylthio)ethylmalate ⇌ 3-(2'-Methylthio)ethylmalate in the cytosol. 2-(2'-methylthio)ethylmalate hydroxymutase (EC 5.4.4.-), encoded by lmo:lmo1989.
- 2-(7'-Methylthio)heptylmalate ⇌ 3-(7'-Methylthio)heptylmalate in the cytosol. 2-(3'-methylthio)heptylmalate hydroxymutase (EC 5.4.4.-), encoded by lmo:lmo1989.
- 2-(4'-Methylthio)butylmalate ⇌ 3-(4'-Methylthio)butylmalate in the cytosol. 2-(3'-methylthio)butylmalate hydroxymutase (EC 5.4.4.-), encoded by lmo:lmo1989.
- 2-(5'-Methylthio)pentylmalate ⇌ 3-(5'-Methylthio)pentylmalate in the cytosol. 2-(3'-methylthio)pentylmalate hydroxymutase (EC 5.4.4.-), encoded by lmo:lmo1989.
- 2-(6'-Methylthio)hexylmalate ⇌ 3-(6'-Methylthio)hexylmalate in the cytosol. 2-(3'-methylthio)hexylmalate hydroxymutase (EC 5.4.4.-), encoded by lmo:lmo1989.
- 2-(3'-Methylthio)propylmalate ⇌ 3-(3'-Methylthio)propylmalate in the cytosol. 2-(3'-methylthio)propylmalate hydroxymutase (EC 5.4.4.-), encoded by lmo:lmo1989.